One subsystem of Lactobacillus paracasei strain B3 (Tjmoutinho/Lactobacillus), a genome-scale metabolic model of Lacticaseibacillus paracasei: 10 reactions and 9 genes.
The model file names no subsystems; reactions are grouped by the subsystem or pathway that their identifiers have in BiGG, VMH, KEGG or MetaCyc, so a group may be only a fragment of its pathway.

1. N-Ribosylnicotinamide:orthophosphate ribosyltransferase, EC 2.4.2.1
   Phosphate + N-Ribosylnicotinamide <-> H+ + Nicotinamide + Ribose 1-phosphate  (cytosol)
   Genes: 1597_._134_._peg_._1789

2. Nicotinamide amidohydrolase, EC 3.5.1.19, 3.5.1.4
   H2O + Nicotinamide -> NH3 + Niacin  (cytosol)
   Genes: 1597_._134_._peg_._2894

3. Nicotinate D-ribonucleoside:orthophosphate ribosyltransferase, EC 2.4.2.1
   Phosphate + Nicotinate D-ribonucleoside <-> H+ + Niacin + Ribose 1-phosphate  (cytosol)
   Genes: 1597_._134_._peg_._1789

4. Nicotinate D-ribonucleotide:diphosphate phosphoribosyltransferase, EC 2.4.2.11
   PPi + Nicotinate ribonucleotide <-> PRPP + Niacin  (cytosol)
   Genes: 1597_._134_._peg_._2893 or 1597_._134_._peg_._89

5. Nicotinate-nucleotide:pyrophosphate phosphoribosyltransferase (carboxylating), EC 2.4.2.19
   H+ + PRPP + Quinolinate -> CO2 + PPi + Nicotinate ribonucleotide  (cytosol)
   Genes: 1597_._134_._peg_._2688

6. ATP:nicotinamide-nucleotide adenylyltransferase, EC 2.7.7.1, 2.7.7.18
   ATP + Nicotinate ribonucleotide <-> PPi + Deamido-NAD  (cytosol)
   Genes: 1597_._134_._peg_._212 or 1597_._134_._peg_._212

7. deamido-NAD+:ammonia ligase (AMP-forming), EC 6.3.1.5, 6.3.5.1
   ATP + NH3 + Deamido-NAD -> NAD + PPi + AMP + 2 H+  (cytosol)
   Genes: 1597_._134_._peg_._91

8. ATP:N-ribosylnicotinamide 5'-phosphotransferase, EC 2.7.1.22
   ATP + N-Ribosylnicotinamide <-> ADP + H+ + Nicotinamide ribonucleotide  (cytosol)
   Genes: 1597_._134_._peg_._334

9. ATP:nicotinamide-nucleotide adenylyltransferase, EC 2.7.7.1, 2.7.7.18
   ATP + Nicotinamide ribonucleotide <-> NAD + PPi  (cytosol)
   Genes: 1597_._134_._peg_._212

10. ATP:NAD+ 2'-phosphotransferase, EC 2.7.1.23
   ATP + NAD <-> NADP + ADP + H+  (cytosol)
   Genes: 1597_._134_._peg_._1236

Genes: 1597_._134_._peg_._2688, 1597_._134_._peg_._2894, 1597_._134_._peg_._212, 1597_._134_._peg_._1789, 1597_._134_._peg_._2893, 1597_._134_._peg_._89, 1597_._134_._peg_._334, 1597_._134_._peg_._1236, 1597_._134_._peg_._91

Subsystem: Nicotinate and nicotinamide metabolism